One subsystem of ARA (lmarmiesse/TIMViz), a genome-scale metabolic model of Arabidopsis thaliana: 5 reactions and 11 genes.

- H2O + chlorophyll a → chlorophyllide a + H+ + phytol in the cytosol. RXN-7738 (EC 3.1.1.14), encoded by CLH2 or CLH1.
- 2 H+ + chlorophyllide a → pheophorbide a + Mg2+ in the cytosol. RXN-7739, no gene assigned.
- pheophorbide a + 2 H+ + oxygen + NADPH → red chlorophyll catabolite + NADP+ in the cytosol. RXN-7740 (EC 1.14.12.20), encoded by TIC55-II or ACD1-LIKE or GQT-876 or ACD1 or TIC55-II or ACD1-LIKE or GQT-876 or ACD1.
- NADPH + red chlorophyll catabolite → H+ + primary fluorescent chlorophyll catabolite + NADP+ in the cytosol. RXN-7741 (EC 1.3.1.80), encoded by ACD2 or ACD2.
- pheophorbide a + H2O → pyropheophorbide a + methanol + CO2 in the cytosol. 3.1.1.82-RXN, encoded by MES16 or MES18 or MES14 or MES12.

Subsystem: chlorophyll -i-a-/i- degradation I